Gut microbiome atlas model msp_0570: Inositol phosphate metabolism
Organism: Bifidobacterium dentium (metagenomic species pangenome msp_0570)
4 reactions.
The model file names no subsystems; reactions are grouped by the subsystem or pathway that their identifiers have in BiGG, VMH, KEGG or MetaCyc, so a group may be only a fragment of its pathway.

1. myo-Inositol 1-phosphate phosphahydrolase, EC 3.1.3.25
   H2O + Inositol 1-phosphate => Phosphate + H+ + L-Inositol  (cytosol)

2. myo-Inositol 4-phosphate phosphahydrolase, EC 3.1.3.25
   H2O + Inositol 4-phosphate => Phosphate + H+ + L-Inositol  (cytosol)

3. D-myo-Inositol 1,3,4,5-tetrakisphosphate 3-phosphohydrolase, EC 3.1.3.62
   H2O + Inositol 1,3,4,5-tetrakisphosphate => Phosphate + H+ + Ins(1,4,5)P3  (cytosol)

4. ATP:5-dehydro-2-deoxy-D-gluconate 6-phosphotransferase, EC 2.7.1.92
   ATP + 5-Dehydro-2-deoxy-D-gluconate => ADP + DKHP  (cytosol)